Pentose and glucuronate interconversions in Escherichia coli str K 12 substr W3110
Subsystem of AGORA2 Escherichia coli str K 12 substr W3110, a genome-scale metabolic model of Escherichia coli str K 12 substr W3110, version 2.01. It holds 16 reactions and 16 genes.

1. arabinose-5-phosphate isomerase, EC 5.3.1.13
   D-ribulose 5-phosphate(2-) <-> D-Arabinose 5-phosphate  (cytosol)
   Genes: Y75_RS16620
   MetaNetX MNXR300

2. altronate hydrolase, EC 4.2.1.7
   D-Altronate -> 2-Dehydro-3-deoxy-D-gluconate + Water  (cytosol)
   Genes: Y75_RS16095
   MetaNetX MNXR686

3. 2-dehydro-3-deoxygluconokinase, EC 2.7.1.178, 2.7.1.45
   2-Dehydro-3-deoxy-D-gluconate + ATP -> 2-Dehydro-3-deoxy-D-gluconate 6-phosphate + ADP + proton  (cytosol)
   Genes: Y75_RS19605

4. L-arabinose isomerase, EC 5.3.1.4
   L-arabinose <-> L-Ribulose  (cytosol)
   Genes: Y75_RS00315
   MetaNetX MNXR5440

5. glucuronate isomerase (D-glucuronate), EC 5.3.1.12
   D-glucuronate <-> D-Fructuronate  (cytosol)
   Genes: Y75_RS16100
   MetaNetX MNXR2849

6. Mannonate oxidoreductase, EC 1.1.1.57
   D-Mannonate + Nicotinamide adenine dinucleotide <-> D-Fructuronate + proton + Nicotinamide adenine dinucleotide - reduced  (cytosol)
   Genes: Y75_RS22590 or Y75_RS08135
   MetaNetX MNXR3421

7. glucuronate isomerase (D-galacturonate), EC 5.3.1.12
   D-Galacturonate <-> D-Tagaturonate  (cytosol)
   Genes: Y75_RS16100
   MetaNetX MNXR84894

8. tagaturonate reductase, EC 1.1.1.58
   D-Altronate + Nicotinamide adenine dinucleotide <-> proton + Nicotinamide adenine dinucleotide - reduced + D-Tagaturonate  (cytosol)
   Genes: Y75_RS08025
   MetaNetX MNXR4977

9. 3-keto-L-gulonate 6-phosphate decarboxylase, EC 4.1.1.85
   3-keto-L-gulonate-6-phosphate + proton -> Carbon dioxide + L-Xylulose 5-phosphate  (cytosol)
   Genes: Y75_RS21900
   MetaNetX MNXR3177

10. L-ribulose-5-phosphate 3-epimerase, EC 5.1.3.22, 5.-.-.-
   L-Ribulose 5-phosphate <-> L-Xylulose 5-phosphate  (cytosol)
   Genes: 316407.3.3740_38.peg or 316407.3.4033_37.peg
   MetaNetX MNXR5347

11. D-mannonate hydrolyase, EC 4.2.1.8
   D-Mannonate -> 2-Dehydro-3-deoxy-D-gluconate + Water  (cytosol)
   Genes: Y75_RS22585
   MetaNetX MNXR3617

12. L-ribulose-phosphate 4-epimerase, EC 5.1.3.4
   L-Ribulose 5-phosphate <-> D-xylulose 5-phosphate(2-)  (cytosol)
   Genes: Y75_RS00310
   MetaNetX MNXR4588

13. Rhamnulokinase, EC 2.7.1.5
   ATP + L-xylulose <-> ADP + proton + L-Xylulose 1-phosphate  (cytosol)
   Genes: Y75_RS17585
   MetaNetX MNXR73818

14. xylose isomerase, EC 5.3.1.5
   aldehydo-D-xylose <-> D-xylulose  (cytosol)
   Genes: Y75_RS19375
   MetaNetX MNXR93714

15. 3-Dehydro-L-gulonate:NAD+ 2-oxidoreductase, EC 1.1.1.130
   3-dehydro-L-gulonate + Nicotinamide adenine dinucleotide phosphate <-> (4R,5S)-4,5,6-trihydroxy-2,3-dioxohexanoate + proton + Nicotinamide adenine dinucleotide phosphate - reduced  (cytosol)
   Genes: Y75_RS19320
   MetaNetX MNXR5409

16. 2,3 dioxo-L-gulonate reductase, EC 1.1.1.-
   (4R,5S)-4,5,6-trihydroxy-2,3-dioxohexanoate + proton + Nicotinamide adenine dinucleotide - reduced -> 3-dehydro-L-gulonate + Nicotinamide adenine dinucleotide  (cytosol)
   Genes: Y75_RS19320
   MetaNetX MNXR1722